One subsystem of 180_genome (pavan-kumar-s/community_modelling), a genome-scale metabolic model of an organism or community that the file does not name: 4 reactions and 1 gene.

reaction | equation | compartment | EC | gene rule | PMID
Amylomaltase (maltotriose) | Maltose + Amylotriose <-> D-Glucose + Maltotetraose | cytosol | 2.4.1.25, 2.4.1.3 | NODE_1_109018_107462 | -
Amylomaltase (maltotetraose) | Maltose + Maltotetraose <-> D-Glucose + Maltopentaose | cytosol | 2.4.1.25, 2.4.1.3 | NODE_1_109018_107462 | -
Amylomaltase (maltopentaose) | Maltose + Maltopentaose <-> D-Glucose + Maltohexaose | cytosol | 2.4.1.25, 2.4.1.3 | NODE_1_109018_107462 | -
Amylomaltase (maltohexaose) | Maltose + Maltohexaose <-> D-Glucose + Maltoheptaose | cytosol | 2.4.1.25, 2.4.1.3 | NODE_1_109018_107462 | -

Subsystem: starch degradation II